16bestgem Ectocarpus sp6 SP: fatty acid beta-oxidation (peroxisome, yeast)
Organism: Ectocarpus
3 reactions and 16 genes.

1. 2,3,4-saturated fatty acyl-CoA synthetase
   a 2,3,4-saturated fatty acid + coenzyme A + ATP → a 2,3,4-saturated fatty acyl CoA + diphosphate + AMP  (cytosol)
   Genes: (Ecto_sp6_S_contig5_13265_1 and Ecto_sp6_S_contig5_13269_1) or (Ecto_sp6_S_contig5_13265_1) or (Ecto_sp6_S_contig5_13269_1) or (Ecto_sp6_S_contig46_12697_1) or (Ecto_sp6_S_contig5_13268_1) or (Ecto_sp6_S_contig128_2542_1) or (Ecto_sp6_S_contig5_13268_1 and Ecto_sp6_S_contig5_13265_1 and Ecto_sp6_S_contig5_13269_1) or (Ecto_sp6_S_contig22_6790_1) or (Ecto_sp6_S_contig35_10490_1)

2. acyl-CoA oxidase (octadecanoyl-CoA), peroxisomal
   a 2,3,4-saturated fatty acyl CoA + dioxygen → a (2E)-2-enoyl-CoA + hydrogen peroxide  (cytosol)
   Genes: (Ecto_sp6_S_contig28_8406_1) or (Ecto_sp6_S_contig13_2720_1) or (Ecto_sp6_S_contig13_2729_1) or (Ecto_sp6_S_contig47_12810_1)

3. 2-methylacetoacetyl-CoA thiolase [misleading]
   a 2,3,4-saturated 3-oxoacyl-CoA + coenzyme A → a 2,3,4-saturated fatty acyl CoA + acetyl-CoA  (cytosol)
   Genes: (Ecto_sp6_S_contig43_12239_1) or (Ecto_sp6_S_contig28_8347_1) or (Ecto_sp6_S_contig8_17181_1) or (Ecto_sp6_S_contig13_2729_1) or (Ecto_sp6_S_contig101_808_1) or (Ecto_sp6_S_contig3_8896_1)

Genes: Ecto_sp6_S_contig5_13265_1, Ecto_sp6_S_contig5_13269_1, Ecto_sp6_S_contig46_12697_1, Ecto_sp6_S_contig5_13268_1, Ecto_sp6_S_contig128_2542_1, Ecto_sp6_S_contig22_6790_1, Ecto_sp6_S_contig35_10490_1, Ecto_sp6_S_contig43_12239_1, Ecto_sp6_S_contig28_8347_1, Ecto_sp6_S_contig8_17181_1, Ecto_sp6_S_contig13_2729_1, Ecto_sp6_S_contig101_808_1, Ecto_sp6_S_contig3_8896_1, Ecto_sp6_S_contig28_8406_1, Ecto_sp6_S_contig13_2720_1, Ecto_sp6_S_contig47_12810_1